De Novo Triacylglycerol Biosynthesis TG(20:0/20:1(11Z)/18:1(9Z)) (SMP0152779)

Organism: Bos taurus
Category: Metabolite Pathway / Metabolic
Propagated by homology from SMP0019119

Summary
A triglyceride (TG, triacylglycerol, TAG, or triacylglyceride) is an ester derived from glycerol and three fatty acids. Triglycerides are the main constituents of body fat in humans and other animals, as well as vegetable fat. They are also present in the blood to enable the bidirectional transference of adipose fat and blood glucose from the liver, and are a major component of human skin oils. (Wikipedia) De novo biosynthesis of triglycerides is also known as the phosphatidic acid pathway, and it is mainly associated with the liver and adipose tissue. All membrane-localized enzymes are coloured dark green in the image. First, dihydroxyacetone phosphate (or glycerone phosphate) from glycolysis is used by the cytosolic enzyme glycerol-3-phosphate dehydrogenase [NAD(+)] to synthesize sn-glycerol 3-phosphate. Second, the mitochondrial outer membrane enzyme glycerol-3-phosphate acyltransferase esterifies an acyl-group to the sn-1 position of sn-glycerol 3-phosphate to form 1-acyl-sn-glycerol 3-phosphate (lysophosphatidic acid or LPA). The next three steps are localized to the endoplasmic reticulum membrane. The enzyme 1-acyl-sn-glycerol-3-phosphate acyltransferase converts LPA into phosphatidic acid (1,2-diacyl-sn-glycerol 3-phosphate) by esterifying an acyl-group to the sn-2 position of the glycerol backbone. Next, magnesium-dependent phosphatidate phosphatase catalyzes the conversion of phosphatidic acid into diacylglycerol. Last, the enzyme diacylglycerol O-acyltransferase synthesizes triacylglycerol from diacylglycerol and a fatty acyl-CoA.

Reactions among these elements
1. Dihydroxyacetone phosphate + NADH => Glycerol 3-phosphate + NAD; catalysed by Glycerol-3-phosphate dehydrogenase [NAD(+)], cytoplasmic (GPD1)
2. Eicosanoyl-CoA + Glycerol 3-phosphate => Coenzyme A + LysoPA(20:0/0:0); catalysed by Glycerol-3-phosphate acyltransferase (GNPAT)
3. LysoPA(20:0/0:0) + Gondoyl-CoA => Coenzyme A + PA(20:0/20:1(11Z)); catalysed by 1-Acyl-sn-glycerol-3-phosphate acyltransferase (AGPAT1)
4. PA(20:0/20:1(11Z)) + Water => DG(20:0/20:1(11Z)/0:0) + Phosphate; catalysed by Phosphatidate phosphatase
5. DG(20:0/20:1(11Z)/0:0) + Oleoyl-CoA => TG(20:0/20:1(11Z)/18:1(9Z)) + Coenzyme A; catalysed by Diacylglycerol O-acyltransferase

Proteins
Glycerol-3-phosphate dehydrogenase [NAD(+)], cytoplasmic (GPD1, Q5EA88)

Metabolites
Coenzyme A; DG(20:0/20:1(11Z)/0:0); Dihydroxyacetone phosphate; Eicosanoyl-CoA; Glycerol 3-phosphate; Gondoyl-CoA; Hydrogen Ion; LysoPA(20:0/0:0); NAD; NADH; Oleoyl-CoA; PA(20:0/20:1(11Z)); Phosphate; TG(20:0/20:1(11Z)/18:1(9Z)); Water

References
PMID 16305752, PMID 16276094, PMID 11860120, PMID 19393038, PMID 11827942, PMID 12077321